bacterial bioluminescence in [Clostridium] innocuum
Subsystem of Clostridium_innocuum_HFG2 (aitorres2/Analysis-of-Metabolic-Interactions-in-a-Synthetic-Consortium-Including-Butyrogenic-Gut-Microbes), a genome-scale metabolic model of [Clostridium] innocuum. It holds 6 reactions and 2 genes.

- H2O + Dodecanoyl-ACP → H+ + ACP + ddca in the cytosol. Dodecanoyl-[acyl-carrier-protein] hydrolase (EC 3.1.2.21), encoded by contig_11_17514_15490 or contig_46_144516_142135.
- H2O + Decanoyl-ACP → H+ + ACP + Decanoate in the cytosol. fatty-acyl-ACP hydrolase (EC 3.1.2.14), no gene assigned.
- H2O + Myristoyl-ACP → H+ + ACP + Myristic acid in the cytosol. fatty-acyl-ACP hydrolase (EC 3.1.2.14), no gene assigned.
- H2O + Octanoyl-ACP → H+ + ACP + octanoate in the cytosol. fatty-acyl-ACP hydrolase (EC 3.1.2.14), no gene assigned.
- H2O + Octadecanoyl-ACP → H+ + ACP + ocdca in the cytosol. fatty-acyl-ACP hydrolase (EC 3.1.2.14), no gene assigned.
- H2O + Stearoyl-[acyl-carrier protein] → H+ + ACP + ocdca in the cytosol. RXN-9548 (EC 3.1.2.14), no gene assigned.